Gut microbiome atlas model msp_0431: Steroid hormone biosynthesis
Organism: [Eubacterium] sp. CAG:274 (metagenomic species pangenome msp_0431)
11 reactions.
The model file names no subsystems; reactions are grouped by the subsystem or pathway that their identifiers have in BiGG, VMH, KEGG or MetaCyc, so a group may be only a fragment of its pathway.

1. Testosterone:NAD+ oxidoreductase (rxn01336), EC 1.1.1.51, 1.1.1.63, 1.1.1.239
   NADH + H+ + Androstenedione → NAD + Testosterone  (cytosol)

2. 3beta-Hydroxyandrost-5-en-17-one 3-sulfate sulfohydrolase (rxn02444), EC 3.1.6.2
   H2O + Dehydroepiandrosterone sulfate → Sulfate + H+ + DHA  (cytosol)

3. Cholesterol-sulfate sulfohydrolase (rxn14180), EC 3.1.6.2
   Sulfate + Cholesterol ⇌ H2O + Cholesterol sulfate  (cytosol)

4. Pregnenolone-sulfate sulfohydrolase (rxn14238), EC 3.1.6.2
   Sulfate + Pregnenolone ⇌ H2O + Pregnenolone sulfate  (cytosol)

5. Estrone 3-sulfate sulfohydrolase (rxn02798), EC 3.1.6.1
   H2O + Estrone 3-sulfate → Sulfate + H+ + Estrone  (cytosol)

6. Estradiol-17beta:NAD+ 17-oxidoreductase (rxn01692), EC 1.1.1.51, 1.1.1.62
   NADH + H+ + Estrone → NAD + Estradiol  (cytosol)

7. Estradiol-17beta:NADP+ 17-oxidoreductase (rxn01693), EC 1.1.1.51, 1.1.1.62
   NADPH + H+ + Estrone → NADP + Estradiol  (cytosol)

8. Estriol:NAD+ 17-oxidoreductase (rxn03200), EC 1.1.1.62
   NADH + H+ + 16alpha-Hydroxyestrone → NAD + Estriol  (cytosol)

9. Estriol:NADP+ 17-oxidoreductase (rxn03201), EC 1.1.1.62
   NADP + Estriol ⇌ NADPH + H+ + 16alpha-Hydroxyestrone  (cytosol)

10. 11beta,17beta-dihydroxy-4-androsten-3-one:NAD+ 17-oxidoreductase (rxn14007), EC 1.1.1.62
   NADH + H+ + 4-Androsten-11beta-ol-3,17-dione → NAD + 11beta-Hydroxytestosterone  (cytosol)

11. 11beta,17beta-dihydroxy-4-androsten-3-one:NADP+ 17-oxidoreductase (rxn14276), EC 1.1.1.62
   NADP + 11beta-Hydroxytestosterone ⇌ NADPH + H+ + 4-Androsten-11beta-ol-3,17-dione  (cytosol)